Path2Models BMID000000142284: Phenylalanine, tyrosine and tryptophan biosynthesis
Organism: Streptomyces cattleya (strain ATCC 35852 / DSM 46488 / JCM 4925 / NBRC 14057 / NRRL 8057)
29 reactions and 52 genes.
The model assigns no subsystems; reactions are grouped by the KEGG pathway of their KEGG reaction, so a group may be only a fragment of its pathway. Arrows are two-way because the pipeline did not curate directions.

1. L-serine hydro-lyase [adding 1-C-(indol-3-yl)glycerol 3-phosphate; L-tryptophan and glyceraldehyde-3-phosphate-forming], EC 4.2.1.20
   H2O + D-glyceraldehyde 3-phosphate + L-tryptophan zwitterion <=> L-serine + (1S,2R)-1-C-(indol-3-yl)glycerol 3-phosphate(2-)  (intracellular)
   Genes: SCATT_11540 or SCATT_11550 or MetaCyc_GJCM_1151_MONOMER
   KEGG R02722

2. (1S,2R)-1-C-(indol-3-yl)glycerol 3-phosphate D-glyceraldehyde-3-phosphate-lyase, EC 4.1.2.8, 4.2.1.20
   indole + D-glyceraldehyde 3-phosphate <=> (1S,2R)-1-C-(indol-3-yl)glycerol 3-phosphate(2-)  (intracellular)
   Genes: SCATT_11540 or MetaCyc_GJCM_1150_MONOMER or MetaCyc_GJCM_1151_MONOMER
   KEGG R02340

3. 1-(2-Carboxyphenylamino)-1-deoxy-D-ribulose-5-phosphate carboxy-lyase(cyclizing), EC 4.1.1.48
   H(+) + 1-(2-carboxylatophenylamino)-1-deoxy-D-ribulose 5-phosphate(3-) <=> CO(2) + H2O + (1S,2R)-1-C-(indol-3-yl)glycerol 3-phosphate(2-)  (intracellular)
   Genes: SCATT_11560 or MetaCyc_GJCM_1153_MONOMER
   KEGG R03508

4. prephenate hydro-lyase (decarboxylating; phenylpyruvate-forming), EC 1.3.1.12, 4.2.1.51, 4.2.1.91
   H(+) + prephenate <=> CO(2) + H2O + keto-phenylpyruvate  (intracellular)
   Genes: SCATT_49590 or SCATT_30110 or MetaCyc_GJCM_3040_MONOMER
   KEGG R01373

5. L-arogenate hydro-lyase (decarboxylating; L-phenylalanine-forming), EC 4.2.1.51, 4.2.1.91
   H(+) + L-arogenate(1-) <=> CO(2) + H2O + L-phenylalanine  (intracellular)
   Genes: SCATT_49590 or SCATT_30110
   KEGG R00691

6. Prephenate:NAD+ oxidoreductase(decarboxylating), EC 1.3.1.12, 1.3.1.43, 1.3.1.52
   prephenate + NAD(+) <=> NADH(2-) + CO(2) + 3-(4-hydroxyphenyl)pyruvate  (intracellular)
   Genes: SCATT_09620 or MetaCyc_GJCM_960_MONOMER
   KEGG R01728

7. L-tyrosine:2-oxoglutarate aminotransferase, EC 2.6.1.1, 2.6.1.5, 2.6.1.57, 2.6.1.9
   2-oxoglutarate + L-tyrosine zwitterion <=> 3-(4-hydroxyphenyl)pyruvate + L-glutamate  (intracellular)
   Genes: SCATT_48910 or SCATT_02000 or SCATT_10500 or SCATT_11720 or SCATT_31830 or MetaCyc_GJCM_189_MONOMER or MetaCyc_GJCM_3212_MONOMER
   KEGG R00734

8. Prephenate:NADP+ oxidoreductase(decarboxylating), EC 1.3.1.13, 1.3.1.43
   CO(2) + 3-(4-hydroxyphenyl)pyruvate + NADPH <=> NADP(+) + prephenate  (intracellular)
   Genes: SCATT_09620 or MetaCyc_GJCM_960_MONOMER
   KEGG R01730

9. Shikimate:NADP+ 3-oxidoreductase, EC 1.1.1.25, 1.1.1.282
   H(+) + NADPH + 3-Dehydroshikimate <=> NADP(+) + shikimate  (intracellular)
   Genes: SCATT_53230 or MetaCyc_GJCM_5374_MONOMER
   KEGG R02413

10. ATP:shikimate 3-phosphotransferase, EC 2.7.1.71
   H(+) + 3-phosphoshikimate + ADP <=> ATP + shikimate  (intracellular)
   Genes: SCATT_53250 or MetaCyc_GJCM_5376_MONOMER
   KEGG R02412

11. Shikimate:pyrroloquinoline-quinone 3-oxidoreductase, EC 1.1.5.8, 1.1.99.25
   3-Dehydroshikimate + pyrroloquinoline quinol(3-) <=> pyrroloquinoline quinone + shikimate  (intracellular)
   Genes: SCATT_53230
   KEGG R02415

12. shikimate:NAD+ 3-oxidoreductase, EC 1.1.1.-, 1.1.1.25, 1.1.1.282
   H(+) + NADH(2-) + 3-Dehydroshikimate <=> shikimate + NAD(+)  (intracellular)
   Genes: SCATT_53230
   KEGG R06847

13. L-phenylalanine:NAD+ oxidoreductase (deaminating), EC 1.4.1.20, 1.4.1.9
   H2O + NAD(+) + L-phenylalanine <=> H(+) + NADH(2-) + NH4(+) + keto-phenylpyruvate  (intracellular)
   Genes: SCATT_02000 or SCATT_10500 or SCATT_11720 or SCATT_31830 or SCATT_48910
   KEGG R00688

14. chorismate pyruvate-lyase (amino-accepting; anthranilate-forming), EC 4.1.3.27
   H(+) + anthranilate + H2O + pyruvate <=> NH4(+) + chorismate(2-)  (intracellular)
   Genes: SCATT_11630
   KEGG R00985

15. 5-O-(1-Carboxyvinyl)-3-phosphoshikimate phosphate-lyase (chorismate-forming), EC 4.2.3.5
   chorismate(2-) + phosphate <=> 5-O-(1-carboxylatovinyl)-3-phosphonatoshikimate  (intracellular)
   Genes: SCATT_53240 or MetaCyc_GJCM_5375_MONOMER
   KEGG R01714

16. Phosphoenolpyruvate:3-phosphoshikimate 5-O-(1-carboxyvinyl)-transferase, EC 2.5.1.19
   3-phosphoshikimate + phosphoenolpyruvate <=> 5-O-(1-carboxylatovinyl)-3-phosphonatoshikimate + phosphate  (intracellular)
   Genes: SCATT_40670 or SCATT_45700 or MetaCyc_GJCM_4112_MONOMER or MetaCyc_GJCM_4618_MONOMER
   KEGG R03460

17. Chorismate pyruvate-lyase (amino-accepting), EC 4.1.3.27
   H(+) + anthranilate + pyruvate + L-glutamate <=> chorismate(2-) + L-glutamine zwitterion  (intracellular)
   Genes: SCATT_11630 or MetaCyc_GJCM_1158_MONOMER or MetaCyc_GJCM_1241_MONOMER
   KEGG R00986

18. Chorismate pyruvatemutase, EC 5.4.99.5
   chorismate(2-) <=> prephenate  (intracellular)
   Genes: SCATT_07580 or SCATT_18590 or SCATT_36690 or MetaCyc_GJCM_757_MONOMER or MetaCyc_GJCM_1872_MONOMER or MetaCyc_GJCM_2689_MONOMER
   KEGG R01715

19. L-Phenylalanine:oxygen oxidoreductase (deaminating), EC 1.4.3.2
   H2O + dioxygen + L-phenylalanine <=> NH4(+) + keto-phenylpyruvate + hydrogen peroxide  (intracellular)
   Genes: SCATT_02000 or SCATT_10500 or SCATT_11720 or SCATT_31830 or SCATT_48910
   KEGG R00689

20. L-Tyrosine:oxygen oxidoreductase (deaminating), EC 1.4.3.2
   H(+) + H2O + dioxygen + L-tyrosine zwitterion <=> H(+) + NH4(+) + 3-(4-hydroxyphenyl)pyruvate + hydrogen peroxide  (intracellular)
   Genes: SCATT_02000 or SCATT_10500 or SCATT_11720 or SCATT_31830 or SCATT_48910
   KEGG R00729

21. L-tyrosine:pyruvate aminotransferase, EC 2.6.1.58
   pyruvate + L-tyrosine zwitterion <=> 3-(4-hydroxyphenyl)pyruvate + L-alanine zwitterion  (intracellular)
   Genes: SCATT_02000 or SCATT_10500 or SCATT_11720 or SCATT_31830 or SCATT_48910
   KEGG R09254

22. L-phenylalanine:pyruvate aminotransferase, EC 2.6.1.58
   pyruvate + L-phenylalanine <=> keto-phenylpyruvate + L-alanine zwitterion  (intracellular)
   Genes: SCATT_02000 or SCATT_10500 or SCATT_11720 or SCATT_31830 or SCATT_48910
   KEGG R00692

23. L-Phenylalanine:2-oxoglutarate aminotransferase, EC 2.6.1.1, 2.6.1.24, 2.6.1.42, 2.6.1.5, 2.6.1.57, 2.6.1.58, 2.6.1.60, 2.6.1.7, 2.6.1.9
   2-oxoglutarate + L-phenylalanine <=> keto-phenylpyruvate + L-glutamate  (intracellular)
   Genes: SCATT_02000 or SCATT_10500 or SCATT_11720 or SCATT_31830 or SCATT_48910 or MetaCyc_GJCM_189_MONOMER or MetaCyc_GJCM_3212_MONOMER or MetaCyc_GJCM_7309_MONOMER or MetaCyc_GJCM_1056_MONOMER or MetaCyc_GJCM_3589_MONOMER or MetaCyc_GJCM_4562_MONOMER
   KEGG R00694

24. L-serine hydro-lyase (adding indole; L-tryptophan-forming), EC 4.2.1.122, 4.2.1.20
   H2O + L-tryptophan zwitterion <=> indole + L-serine  (intracellular)
   Genes: SCATT_11550 or SCATT_11540 or MetaCyc_GJCM_1151_MONOMER
   KEGG R00674

25. Phosphoenolpyruvate:D-erythrose-4-phosphate C-(1-carboxyvinyl)transferase (phosphate hydrolysing, 2-carboxy-2-oxoethyl-forming), EC 2.5.1.54, 4.1.2.15
   H2O + D-erythrose 4-phosphate(2-) + phosphoenolpyruvate <=> 7-phospho-2-dehydro-3-deoxy-D-arabino-heptonate + phosphate  (intracellular)
   Genes: SCATT_12360 or MetaCyc_GJCM_1232_MONOMER or MetaCyc_GJCM_5538_MONOMER
   KEGG R01826

26. 2-Dehydro-3-deoxy-D-arabino-heptonate 7-phosphate phosphate-lyase (cyclyzing), EC 4.2.3.4, 4.6.1.3
   (-)-3-dehydroquinate + phosphate <=> 7-phospho-2-dehydro-3-deoxy-D-arabino-heptonate  (intracellular)
   Genes: SCATT_53260 or MetaCyc_GJCM_5377_MONOMER
   KEGG R03083

27. N-(5-Phospho-D-ribosyl)anthranilate:pyrophosphate phosphoribosyl-transferase, EC 2.4.2.18
   anthranilate + 5-phosphoribosyl diphosphate <=> diphosphate(3-) + N-(5-phosphonato-beta-D-ribosyl)anthranilate  (intracellular)
   Genes: SCATT_12720 or MetaCyc_GJCM_1267_MONOMER
   KEGG R01073

28. N-(5-Phospho-beta-D-ribosyl)anthranilate ketol-isomerase, EC 5.3.1.24
   N-(5-phosphonato-beta-D-ribosyl)anthranilate <=> 1-(2-carboxylatophenylamino)-1-deoxy-D-ribulose 5-phosphate(3-)  (intracellular)
   Genes: SCATT_11680 or MetaCyc_GJCM_1153_MONOMER
   KEGG R03509

29. 3-Dehydroquinate hydro-lyase, EC 4.2.1.10
   H2O + 3-Dehydroshikimate <=> (-)-3-dehydroquinate  (intracellular)
   Genes: SCATT_53270 or MetaCyc_GJCM_2659_MONOMER or MetaCyc_GJCM_5378_MONOMER
   KEGG R03084